# Alanine, aspartate and glutamate metabolism - Mesorhizobium sp. 131-2-1
KEGG pathway mesx00250
Organism: Mesorhizobium sp. 131-2-1
The steps and any description are KEGG's general ones. This genome's genes are matched to them by orthology.
Only part of this genome's gene assignments is listed here.
Class: Metabolism > Amino acid metabolism

## Reactions
L-Glutamine => Ammonia + L-Glutamate. L-Glutamine + H2O <=> L-Glutamate + Ammonia (R00256, EC 3.5.1.2, 6.3.5.5). Catalysed by glutaminase: glsA (MesoLj131a_32890); carbamoyl-phosphate synthase large subunit: carB (MesoLj131a_22750); carbamoyl-phosphate synthase small subunit: carA (MesoLj131a_22920).
L-Glutamine => Carbamoyl phosphate. 2 ATP + L-Glutamine + HCO3- + H2O <=> 2 ADP + Orthophosphate + L-Glutamate + Carbamoyl phosphate (R00575, EC 6.3.5.5). Catalysed by carbamoyl-phosphate synthase large subunit: carB; carbamoyl-phosphate synthase small subunit: carA.
L-Glutamine => 5-Phosphoribosylamine. 5-Phosphoribosylamine + Diphosphate + L-Glutamate <=> L-Glutamine + 5-Phospho-alpha-D-ribose 1-diphosphate + H2O (R01072, EC 2.4.2.14). Catalysed by amidophosphoribosyltransferase: purF (MesoLj131a_47500).
L-Alanine => Pyruvate. L-Alanine + Glyoxylate <=> Pyruvate + Glycine (R00369, EC 2.6.1.44). Catalysed by alanine-glyoxylate transaminase / serine-glyoxylate transaminase / serine-pyruvate transaminase: MesoLj131a_28080.
L-Aspartate => N6-(1,2-Dicarboxyethyl)-AMP. GTP + IMP + L-Aspartate <=> GDP + Orthophosphate + N6-(1,2-Dicarboxyethyl)-AMP (R01135, EC 6.3.4.4). Catalysed by adenylosuccinate synthase: purA (MesoLj131a_12470).
L-Aspartate => N-(L-Arginino)succinate. ATP + L-Citrulline + L-Aspartate <=> AMP + Diphosphate + N-(L-Arginino)succinate (R01954, EC 6.3.4.5). Catalysed by argininosuccinate synthase: argG (MesoLj131a_09080).
N-(L-Arginino)succinate => Fumarate. N-(L-Arginino)succinate <=> Fumarate + L-Arginine (R01086, EC 4.3.2.1). Catalysed by argininosuccinate lyase: argH (MesoLj131a_15190).
